Cardiolipin Biosynthesis CL(18:0/18:1(9Z)/20:3(5Z,8Z,11Z)/20:4(5Z,8Z,11Z,14Z)) (SMP0084507, PW085525)

Organism: Caenorhabditis elegans
Category: Metabolite Pathway / Metabolic

Steps:
1. NADH + Dihydroxyacetone phosphate + Hydrogen Ion => NAD + Glycerol 3-phosphate; catalysed by Glycerol-3-phosphate dehydrogenase [NAD(+)], cytoplasmic (gpdh-2)
2. Stearoyl-CoA + Glycerol 3-phosphate => Coenzyme A + LPA(18:0/0:0); catalysed by Probable glycerol-3-phosphate acyltransferase, mitochondrial (acl-6)
3. LPA(18:0/0:0) + Oleoyl-CoA => Coenzyme A + PA(18:0/18:1(9Z)); catalysed by Putative 1-acyl-sn-glycerol-3-phosphate acyltransferase acl-1 (acl-1)
4. Transport: PA(18:0/18:1(9Z)) [Mitochondrial Outer Membrane] => PA(18:0/18:1(9Z)) [Mitochondrial Inner Membrane]
5. Cytidine triphosphate + PA(18:0/18:1(9Z)) => CDP-DG(18:0/18:1(9Z)) + Pyrophosphate; catalysed by Phosphatidate cytidylyltransferase (cdgs-1); EC 2.7.7.41
6. CDP-DG(18:0/18:1(9Z)) + Glycerol 3-phosphate => Cytidine monophosphate + PGP(18:0/18:1(9Z)); catalysed by CDP-diacylglycerol--glycerol-3-phosphate 3-phosphatidyltransferase (pgs-1); EC 2.7.8.5
7. Water + PGP(18:0/18:1(9Z)) => PG(18:0/18:1(9Z)) + Phosphate; catalysed by Uncharacterized protein (F13D11.3)
8. PG(18:0/18:1(9Z)) + CDP-DG(20:3(5Z,8Z,11Z)/20:4(5Z,8Z,11Z,14Z)) => Cytidine monophosphate + CL(18:0/18:1(9Z)/20:3(5Z,8Z,11Z)/20:4(5Z,8Z,11Z,14Z)); catalysed by Probable cardiolipin synthase (CMP-forming) (crls-1)

Linked pathways:
Glycolysis via Dihydroxyacetone phosphate

Proteins:
Probable glycerol-3-phosphate dehydrogenase 2 (gpdh-2, P34517); Probable cardiolipin synthase (CMP-forming) (crls-1, O01916); Uncharacterized protein (F13D11.3, Q19388); CDP-diacylglycerol--glycerol-3-phosphate 3-phosphatidyltransferase (pgs-1, Q9BL79); Phosphatidate cytidylyltransferase (cdgs-1, P53439); Putative 1-acyl-sn-glycerol-3-phosphate acyltransferase acl-1 (acl-1, Q93841); Probable glycerol-3-phosphate acyltransferase, mitochondrial (acl-6, Q22949)

Metabolites:
CDP-DG(18:0/18:1(9Z)); CDP-DG(20:3(5Z,8Z,11Z)/20:4(5Z,8Z,11Z,14Z)); CL(18:0/18:1(9Z)/20:3(5Z,8Z,11Z)/20:4(5Z,8Z,11Z,14Z)); Coenzyme A; Cytidine monophosphate; Cytidine triphosphate; Dihydroxyacetone phosphate; Glycerol 3-phosphate; Hydrogen Ion; LPA(18:0/0:0); NAD; NADH; Oleoyl-CoA; PA(18:0/18:1(9Z)); PG(18:0/18:1(9Z)); PGP(18:0/18:1(9Z)); Phosphate; Pyrophosphate; Stearoyl-CoA; Water

Description:
Cardiolipin (CL) is an important component of the inner mitochondrial membrane where it constitutes about 20% of the total lipid composition. It is essential for the optimal function of numerous enzymes that are involved in mitochondrial energy metabolism (Wikipedia). Cardiolipin biosynthesis occurs mainly in the mitochondria, but there also exists an alternative synthesis route for CDP-diacylglycerol that takes place in the endoplasmic reticulum. This second route may supplement this pathway. All membrane-localized enzymes are coloured dark green in the image. First, dihydroxyacetone phosphate (or glycerone phosphate) from glycolysis is used by the cytosolic enzyme glycerol-3-phosphate dehydrogenase [NAD(+)] to synthesize sn-glycerol 3-phosphate. Second, the mitochondrial outer membrane enzyme glycerol-3-phosphate acyltransferase esterifies an acyl-group to the sn-1 position of sn-glycerol 3-phosphate to form 1-acyl-sn-glycerol 3-phosphate (lysophosphatidic acid or LPA). Third, the enzyme 1-acyl-sn-glycerol-3-phosphate acyltransferase converts LPA into phosphatidic acid (PA or 1,2-diacyl-sn-glycerol 3-phosphate) by esterifying an acyl-group to the sn-2 position of the glycerol backbone. PA is then transferred to the inner mitochondrial membrane to continue cardiolipin synthesis. Fourth, magnesium-dependent phosphatidate cytidylyltransferase catalyzes the conversion of PA into CDP-diacylglycerol. Fifth, CDP-diacylglycerol--glycerol-3-phosphate 3-phosphatidyltransferase synthesizes phosphatidylglycerophosphate (PGP). Sixth, phosphatidylglycerophosphatase and protein-tyrosine phosphatase dephosphorylates PGP to form phosphatidylglycerol (PG). Last, cardiolipin synthase catalyzes the synthesis of cardiolipin by transferring a phosphatidyl group from a second CDP-diacylglycerol to PG.

References:
PMID 22409430, PMID 28978773, PMID 26121959, PMID 7906398, PMID 9851916, PMID 24449268